# Nicotinate and nicotinamide metabolism - Pseudomonas aeruginosa LES431
KEGG pathway pael00760
Organism: Pseudomonas aeruginosa LES431 (Prokaryotes > Bacteria > other Gammaproteobacteria > Pseudomonas)
Derived from the reference map by orthology, which does not show that the pathway is active here.
Class: Metabolism > Metabolism of cofactors and vitamins

[NAD biosynthesis, aspartate => quinolinate => NAD (module M00115, complete in this genome)]
1. L-Aspartate => Iminoaspartate. L-Aspartate + Oxygen <=> Iminoaspartate + Hydrogen peroxide (R00481, EC 1.4.3.16). Catalysed by L-aspartate oxidase: T223_23375.
2. Iminoaspartate => Quinolinate. Quinolinate + 2 H2O + Orthophosphate <=> Iminoaspartate + Glycerone phosphate (R04292, EC 2.5.1.72). Catalysed by quinolinate synthase: T223_22075.
3. Quinolinate => Nicotinate D-ribonucleotide. Nicotinate D-ribonucleotide + Diphosphate + CO2 <=> Quinolinate + 5-Phospho-alpha-D-ribose 1-diphosphate (R03348, EC 2.4.2.19). Catalysed by nicotinate-nucleotide pyrophosphorylase (carboxylating): T223_25035.
4. Nicotinate D-ribonucleotide <=> Deamino-NAD+. ATP + Nicotinate D-ribonucleotide <=> Diphosphate + Deamino-NAD+ (R03005, EC 2.7.7.18). Catalysed by nicotinate-nucleotide adenylyltransferase: T223_04750.
5. Deamino-NAD+ => NAD+. ATP + Deamino-NAD+ + Ammonia <=> AMP + Diphosphate + NAD+ (R00189, EC 6.3.1.5). Catalysed by NAD+ synthase: T223_27160.

[Further reactions]
* Nicotinate => 6-Hydroxynicotinate. Nicotinate + H2O + 2 Ferricytochrome <=> 6-Hydroxynicotinate + 2 Ferrocytochrome + 2 H+ (R09473, EC 1.17.2.1). Catalysed by nicotinate dehydrogenase subunit A: T223_19065; nicotinate dehydrogenase subunit B: T223_19070.
* Succinate semialdehyde => Succinate. Succinate semialdehyde + NAD+ + H2O <=> Succinate + NADH + H+ (R00713, EC 1.2.1.16). Catalysed by succinate-semialdehyde dehydrogenase / glutarate-semialdehyde dehydrogenase: gabD (T223_01315).
* Succinate semialdehyde => Succinate. Succinate semialdehyde + NADP+ + H2O <=> Succinate + NADPH + H+ (R00714, EC 1.2.1.16, 1.2.1.79). Catalysed by succinate-semialdehyde dehydrogenase / glutarate-semialdehyde dehydrogenase: gabD.
* Nicotinate D-ribonucleotide <=> Nicotinate. Nicotinate D-ribonucleotide + Diphosphate + ADP + Orthophosphate <=> Nicotinate + 5-Phospho-alpha-D-ribose 1-diphosphate + ATP + H2O + H+ (R01724, EC 6.3.4.21). Catalysed by nicotinate phosphoribosyltransferase: T223_24285, T223_27155.
* Nicotinate D-ribonucleotide => Nicotinate D-ribonucleoside. Nicotinate D-ribonucleotide + H2O <=> Nicotinate D-ribonucleoside + Orthophosphate (R03346, EC 3.1.3.5). Catalysed by 5'/3'-nucleotidase: T223_07000.
* Deamino-NAD+ => Nicotinate D-ribonucleotide. Deamino-NAD+ + H2O <=> AMP + Nicotinate D-ribonucleotide (R03004, EC 3.6.1.22, 3.6.1.9). Catalysed by NAD+ diphosphatase: T223_17900; nucleoside triphosphate diphosphatase: T223_22380.
* Nicotinamide => Nicotinate. Nicotinamide + H2O <=> Nicotinate + Ammonia (R01268, EC 3.5.1.19). Catalysed by nicotinamidase/pyrazinamidase: T223_27150.
* NAD+ => Nicotinamide D-ribonucleotide. NAD+ + H2O <=> AMP + Nicotinamide D-ribonucleotide (R00103, EC 3.6.1.22, 3.6.1.9). Catalysed by NAD+ diphosphatase: T223_17900; nucleoside triphosphate diphosphatase: T223_22380.
* Nicotinamide D-ribonucleotide <=> NAD+. ATP + Nicotinamide D-ribonucleotide <=> Diphosphate + NAD+ (R00137, EC 2.7.7.18). Catalysed by nicotinate-nucleotide adenylyltransferase: T223_04750.
* NAD+ => NADP+. ATP + NAD+ <=> ADP + NADP+ (R00104, EC 2.7.1.23). Catalysed by NAD+ kinase: ppnK (T223_09960).
* NAD+ <=> NADP+. NADPH + NAD+ <=> NADP+ + NADH (R00112, EC 1.6.1.1). Catalysed by NAD(P) transhydrogenase: T223_10450.
* NAD+ => Nicotinamide. NAD+ + Histone N6-acetyl-L-lysine + H2O <=> Nicotinamide + Histone-L-lysine + O-Acetyl-ADP-ribose + H+ (R10633, EC 2.3.1.286). Catalysed by NAD-dependent protein deacetylase/lipoamidase: T223_21010, T223_21435.
* NAD+ => Nicotinamide. NAD+ + Protein N6-acetyl-L-lysine + H2O <=> Nicotinamide + Protein lysine + O-Acetyl-ADP-ribose + H+ (R10634, EC 2.3.1.286). Catalysed by NAD-dependent protein deacetylase/lipoamidase: T223_21010, T223_21435.
* NAD+ <=> NADP+. NADPH + NAD+ + H+ <=> NADP+ + NADH + H+ (R13176, EC 7.1.1.1). Catalysed by proton-translocating NAD(P)+ transhydrogenase subunit alpha: T223_00985, T223_00990; proton-translocating NAD(P)+ transhydrogenase subunit beta: T223_00995.
* Nicotinamide D-ribonucleotide => Nicotinate D-ribonucleotide. Nicotinamide D-ribonucleotide + H2O <=> Nicotinate D-ribonucleotide + Ammonia (R02322, EC 3.5.1.42). Catalysed by nicotinamide-nucleotide amidase: T223_16275.
* Nicotinamide D-ribonucleotide => Nicotinamide-beta-riboside. Nicotinamide D-ribonucleotide + H2O <=> Nicotinamide-beta-riboside + Orthophosphate (R02323, EC 3.1.3.5). Catalysed by 5'/3'-nucleotidase: T223_07000.

[Other genes on the map]
* T223_07035: competence damage-inducible protein

[Modules complete in this genome]
* NAD biosynthesis, aspartate => quinolinate => NAD (M00115)
